Gut microbiome atlas model msp_0935: Lysine degradation
Organism: Peptostreptococcus anaerobius (metagenomic species pangenome msp_0935)
3 reactions.
The model file names no subsystems; reactions are grouped by the subsystem or pathway that their identifiers have in BiGG, VMH, KEGG or MetaCyc, so a group may be only a fragment of its pathway.

1. L-Lysine carboxy-lyase (rxn00322), EC 4.1.1.18
   L-Lysine + H+ → CO2 + Cadaverine  (cytosol)

2. 4-Trimethylammoniobutanal:NAD+ 1-oxidoreductase (rxn02350), EC 1.2.1.3, 1.2.1.47
   H2O + NAD + 4-Trimethylammoniobutanal → NADH + 2 H+ + gamma-butyrobetaine  (cytosol)

3. 5,10-Methylenetetrahydrofolate:glycine hydroxymethyltransferase (rxn02351), EC 2.1.2.1, 4.1.2.-
   Glycine + 4-Trimethylammoniobutanal ⇌ 3-Hydroxy-N6,N6,N6-trimethyl-L-lysine  (cytosol)